Pathway: Terpenoid backbone biosynthesis - Candidatus Liberibacter asiaticus Ishi-1
KEGG pathway lat00900
Organism: Candidatus Liberibacter asiaticus Ishi-1 (Prokaryotes > Bacteria > Alphaproteobacteria > Liberibacter)
The steps and any description are KEGG's general ones. This genome's genes are matched to them by orthology.
Only part of this genome's gene assignments is listed here.
Class: Metabolism > Metabolism of terpenoids and polyketides

C10-C20 isoprenoid biosynthesis, bacteria (module M00364, complete in this genome)
Step 1: Dimethylallyl diphosphate + Isopentenyl diphosphate => Geranyl diphosphate. Dimethylallyl diphosphate + Isopentenyl diphosphate <=> Diphosphate + Geranyl diphosphate (R01658, EC 2.5.1.1). Catalysed by farnesyl diphosphate synthase: CGUJ_05065.
Step 2: Geranyl diphosphate + Isopentenyl diphosphate => trans,trans-Farnesyl diphosphate. Geranyl diphosphate + Isopentenyl diphosphate <=> Diphosphate + trans,trans-Farnesyl diphosphate (R02003, EC 2.5.1.10). Catalysed by farnesyl diphosphate synthase: CGUJ_05065.
Step 3: trans,trans-Farnesyl diphosphate + Isopentenyl diphosphate => Geranylgeranyl diphosphate. Reaction R02061.

C5 isoprenoid biosynthesis, mevalonate pathway (module M00095, partly present)
Step 1: Acetyl-CoA <=> Acetoacetyl-CoA. Reaction R00238.
Step 2: Acetoacetyl-CoA + Acetyl-CoA => (S)-3-Hydroxy-3-methylglutaryl-CoA. (S)-3-Hydroxy-3-methylglutaryl-CoA + CoA <=> Acetyl-CoA + H2O + Acetoacetyl-CoA (R01978, EC 2.3.3.10). Catalysed by hydroxymethylglutaryl-CoA synthase: CGUJ_04605.
Step 3: (S)-3-Hydroxy-3-methylglutaryl-CoA => (R)-Mevalonate. (R)-Mevalonate + CoA + 2 NADP+ <=> (S)-3-Hydroxy-3-methylglutaryl-CoA + 2 NADPH + 2 H+ (R02082, EC 1.1.1.34). Catalysed by hydroxymethylglutaryl-CoA reductase (NADPH): CGUJ_04615.
Step 4: (R)-Mevalonate => (R)-5-Phosphomevalonate. ATP + (R)-Mevalonate <=> ADP + (R)-5-Phosphomevalonate (R02245, EC 2.7.1.36). Catalysed by mevalonate kinase: CGUJ_04595, CGUJ_04600.
Step 5: (R)-5-Phosphomevalonate => (R)-5-Diphosphomevalonate. Reaction R03245.
Step 6: (R)-5-Diphosphomevalonate => Isopentenyl diphosphate. ATP + (R)-5-Diphosphomevalonate <=> ADP + Orthophosphate + Isopentenyl diphosphate + CO2 (R01121, EC 4.1.1.33). Catalysed by diphosphomevalonate decarboxylase: mvaD (CGUJ_04590).
Step 7: Isopentenyl diphosphate <=> Dimethylallyl diphosphate (R01123, EC 5.3.3.2). Catalysed by isopentenyl-diphosphate Delta-isomerase: CGUJ_04610.

Further reactions
  trans,trans-Farnesyl diphosphate => di-trans,poly-cis-Undecaprenyl diphosphate. trans,trans-Farnesyl diphosphate + 8 Isopentenyl diphosphate <=> di-trans,poly-cis-Undecaprenyl diphosphate + 8 Diphosphate (R06447, EC 2.5.1.31). Catalysed by undecaprenyl diphosphate synthase: uppS (CGUJ_03330).
  trans,trans-Farnesyl diphosphate => all-trans-Octaprenyl diphosphate. trans,trans-Farnesyl diphosphate + 5 Isopentenyl diphosphate <=> all-trans-Octaprenyl diphosphate + 5 Diphosphate (R09248, EC 2.5.1.90). Catalysed by octaprenyl-diphosphate synthase: ispB (CGUJ_03210).

Modules complete in this genome
  C10-C20 isoprenoid biosynthesis, bacteria (M00364)
